One subsystem of 82541.19 (emmamglass/ProbioticsAndWomensHealth), a genome-scale metabolic model of Cupriavidus gilardii: 5 reactions and 7 genes.
The model file names no subsystems; reactions are grouped by the subsystem or pathway that their identifiers have in BiGG, VMH, KEGG or MetaCyc, so a group may be only a fragment of its pathway.
Identifiers like cgd:CR3_1828 are KEGG genes, often of other species, which seem to stand in for this genome's matching genes.

reaction | equation | compartment | EC | gene rule | PMID
Glutamate Racemase | L-Glutamate <=> D-Glutamate | cytosol | 5.1.1.3 | cgd:CR3_1828 | -
D-Glutamate Hydro-Lyase (Cyclizing; 5-Oxo-D-Proline-Forming) | D-Glutamate <=> 5-Oxo-D-proline + H2O | cytosol | 4.2.1.48 | barc:AOA65_1114 | -
UDP-N-acetylmuramoyl-L-alanine:D-glutamate ligase(ADP-forming) | UDP-N-acetylmuramoyl-L-alanine + ATP + D-Glutamate => UDP-N-acetylmuramoyl-L-alanyl-D-glutamate + ADP + Phosphate + H+ | cytosol | 6.3.2.9 | cgd:CR3_2410 | -
D-Glutamine amidohydrolase | D-Glutamine + H2O => NH3 + D-Glutamate | cytosol | 3.5.1.2, 3.5.1.35, 3.5.1.38 | hht:F506_08165 or cgd:CR3_4545 | -
UDP-N-acetylmuramate:L-alanine ligase (ADP-forming) | UDP-MurNAc + ATP + L-Alanine => UDP-N-acetylmuramoyl-L-alanine + ADP + Phosphate + H+ | cytosol | 6.3.2.8 | cgd:CR3_2407 or sti:Sthe_1991 | -

Subsystem: D-Glutamine and D-glutamate metabolism